AGORA2 Lachnoclostridium nov ERR171281: Glyoxylate and dicarboxylate metabolism
Organism: Lachnoclostridium nov ERR171281
8 reactions and 19 genes.
Reactions are grouped by the subsystem they have in other AGORA2 strains.

- Formate + NAD+ → CO2 + NADH in the cytoplasm. Formate Dehydrogenase (EC 1.2.1.2), encoded by ERR171281.contigs.RAST.CDS.4360 or ERR171281.contigs.RAST.CDS.383 or ERR171281.contigs.RAST.CDS.5332 or ERR171281.contigs.RAST.CDS.4330.
- Oxidized ferredoxin + 2 L-glutamate ⇌ 2-Oxoglutarate + Reduced ferredoxin + L-glutamine in the cytoplasm. glu-L[c]:ferredoxin oxidoreductase (transaminating) (EC 1.4.7.1), encoded by ERR171281.contigs.RAST.CDS.4512.
- glyoxylate + H2O + NAD+ → 2 H+ + NADH + oxalate(2-) in the cytoplasm. Glyoxylate Oxidase, encoded by ERR171281.contigs.RAST.CDS.633 or ERR171281.contigs.RAST.CDS.838 or ERR171281.contigs.RAST.CDS.2576.
- glyoxylate + H+ + NADH → glycolate + NAD+ in the cytoplasm. Glycolate dehydrogenase (NAD) (EC 1.1.1.26), encoded by (ERR171281.contigs.RAST.CDS.5138 or ERR171281.contigs.RAST.CDS.3005 or ERR171281.contigs.RAST.CDS.4355) and (ERR171281.contigs.RAST.CDS.5138 or ERR171281.contigs.RAST.CDS.3005 or ERR171281.contigs.RAST.CDS.4355).
- glyoxylate + H+ + NADPH → glycolate + NADP+ in the cytoplasm. Glycolate Dehydrogenase (NADP) (EC 1.1.1.79), encoded by (ERR171281.contigs.RAST.CDS.5138 or ERR171281.contigs.RAST.CDS.3005 or ERR171281.contigs.RAST.CDS.4355) and (ERR171281.contigs.RAST.CDS.4355 or ERR171281.contigs.RAST.CDS.5138 or ERR171281.contigs.RAST.CDS.3005).
- H+ + (S)-lactaldehyde + NADH ⇌ (S)-propane-1,2-diol + NAD+ in the cytoplasm. lacaldehyde reductase (S-propane-1,2-diol forming) (EC 1.1.1.77), encoded by ERR171281.contigs.RAST.CDS.2175.
- 2-phosphonatoglycolate(3-) + H2O → glycolate + phosphate in the cytoplasm. Phosphoglycolate Phosphatase (EC 3.1.3.18), encoded by ERR171281.contigs.RAST.CDS.555 or ERR171281.contigs.RAST.CDS.2491 or ERR171281.contigs.RAST.CDS.1404 or ERR171281.contigs.RAST.CDS.4374 or ERR171281.contigs.RAST.CDS.5402.
- L-tartrate → H2O + Oxaloacetate in the cytoplasm. L(+)-tartrate dehydratase (EC 4.2.1.32), encoded by ERR171281.contigs.RAST.CDS.369 or ERR171281.contigs.RAST.CDS.368.